One subsystem of lane821s003038_bin.1.o (franciscozorrilla/soil_auxo), a genome-scale metabolic model of an organism or community that the file does not name: 4 reactions and 11 genes.
The model file names no subsystems; reactions are grouped by the subsystem or pathway that their identifiers have in BiGG, VMH, KEGG or MetaCyc, so a group may be only a fragment of its pathway.

1. Fatty acid biosynthesis (n-C14:1)
   Dodecanoyl-ACP (n-C12:0ACP) + 2 H+ + Malonyl-[acyl-carrier protein] + Nicotinamide adenine dinucleotide phosphate - reduced => Acyl carrier protein + CO2 + H2O + Nicotinamide adenine dinucleotide phosphate + Cis-tetradec-7-enoyl-[acyl-carrier protein] (n-C14:1)  (cytosol)
   Genes: (k141_266_flag_0_multi_1575_1146_len_89080_50 and k141_287_flag_0_multi_1697_8421_len_129142_27) or (k141_287_flag_0_multi_1697_8421_len_129142_27 and k141_85_flag_1_multi_1530_8331_len_14009_13)
   MetaNetX MNXR99417

2. B-ketoacyl synthetase (octadecanoate), EC 2.3.1.41
   Acetyl-CoA + 23 H+ + 8 Malonyl CoA + 16 Nicotinamide adenine dinucleotide phosphate - reduced => 8 CO2 + 9 Coenzyme A + 7 H2O + 16 Nicotinamide adenine dinucleotide phosphate + Octadecanoate (n-C18:0)  (cytosol)
   Genes: (k141_115_flag_0_multi_1665_5843_len_100275_8 and k141_115_flag_0_multi_1665_5843_len_100275_9 and k141_160_flag_0_multi_1425_8903_len_247029_122 and k141_160_flag_0_multi_1425_8903_len_247029_123 and k141_384_flag_1_multi_1651_7890_len_34245_16) or (k141_115_flag_0_multi_1665_5843_len_100275_8 and k141_160_flag_0_multi_1425_8903_len_247029_122 and k141_160_flag_0_multi_1425_8903_len_247029_123 and k141_201_flag_0_multi_1844_3512_len_431985_282 and k141_236_flag_0_multi_1863_0730_len_142823_97 and k141_363_flag_1_multi_1888_4775_len_86865_59)
   MetaNetX MNXR100911

3. B-ketoacyl synthetase (n-C18:1)
   Acetyl-CoA + 22 H+ + 8 Malonyl CoA + 15 Nicotinamide adenine dinucleotide phosphate - reduced => 8 CO2 + 9 Coenzyme A + 7 H2O + 15 Nicotinamide adenine dinucleotide phosphate + Octadecenoate (n-C18:1)  (cytosol)
   Genes: (k141_115_flag_0_multi_1665_5843_len_100275_8 and k141_115_flag_0_multi_1665_5843_len_100275_9 and k141_160_flag_0_multi_1425_8903_len_247029_122 and k141_160_flag_0_multi_1425_8903_len_247029_123 and k141_384_flag_1_multi_1651_7890_len_34245_16) or (k141_115_flag_0_multi_1665_5843_len_100275_8 and k141_160_flag_0_multi_1425_8903_len_247029_122 and k141_160_flag_0_multi_1425_8903_len_247029_123 and k141_201_flag_0_multi_1844_3512_len_431985_282 and k141_236_flag_0_multi_1863_0730_len_142823_97 and k141_363_flag_1_multi_1888_4775_len_86865_59)
   MetaNetX MNXR100915

4. B-ketoacyl synthetase (n-C16:1)
   Acetyl-CoA + 19 H+ + 7 Malonyl CoA + 13 Nicotinamide adenine dinucleotide phosphate - reduced => 7 CO2 + 8 Coenzyme A + 6 H2O + Hexadecenoate (n-C16:1) + 13 Nicotinamide adenine dinucleotide phosphate  (cytosol)
   Genes: (k141_115_flag_0_multi_1665_5843_len_100275_8 and k141_115_flag_0_multi_1665_5843_len_100275_9 and k141_160_flag_0_multi_1425_8903_len_247029_122 and k141_160_flag_0_multi_1425_8903_len_247029_123 and k141_384_flag_1_multi_1651_7890_len_34245_16) or (k141_115_flag_0_multi_1665_5843_len_100275_8 and k141_160_flag_0_multi_1425_8903_len_247029_122 and k141_160_flag_0_multi_1425_8903_len_247029_123 and k141_201_flag_0_multi_1844_3512_len_431985_282 and k141_236_flag_0_multi_1863_0730_len_142823_97 and k141_363_flag_1_multi_1888_4775_len_86865_59)
   MetaNetX MNXR100923

Genes: k141_266_flag_0_multi_1575_1146_len_89080_50, k141_287_flag_0_multi_1697_8421_len_129142_27, k141_85_flag_1_multi_1530_8331_len_14009_13, k141_115_flag_0_multi_1665_5843_len_100275_8, k141_115_flag_0_multi_1665_5843_len_100275_9, k141_160_flag_0_multi_1425_8903_len_247029_122, k141_160_flag_0_multi_1425_8903_len_247029_123, k141_384_flag_1_multi_1651_7890_len_34245_16, k141_201_flag_0_multi_1844_3512_len_431985_282, k141_236_flag_0_multi_1863_0730_len_142823_97, k141_363_flag_1_multi_1888_4775_len_86865_59

Subsystem: Fatty acid synthesis